One subsystem of ecoli_k12_genome (kshitijtandon/fisabio-gapseq-workshop), a genome-scale metabolic model of an organism or community that the file does not name: 25 reactions and 10 genes.

1. 2,5-dioxopentanoate:NADP+ 5-oxidoreductase, EC 1.2.1.3, 1.1.1.70
   H2O + NADP + 2,5-Dioxopentanoate ⇌ 2 H+ + NADPH + 2-Oxoglutarate  (cytosol)
   Genes: NP_414846.1 or NP_415816.1 or NP_415903.4 or NP_415933.1 or NP_415961.1 or NP_416042.2 or NP_416260.1 or NP_417147.1 or NP_418045.4
   KEGG R00264; MetaNetX MNXR106443

2. Acetaldehyde:NAD+ oxidoreductase, EC 1.2.1.5
   H2O + NAD + Acetaldehyde → 2 H+ + NADH + Acetate  (cytosol)
   Genes: NP_414846.1 or NP_415816.1 or NP_415903.4 or NP_415933.1 or NP_415961.1 or NP_416042.2 or NP_417147.1 or NP_418045.4
   KEGG R00710; MetaNetX MNXR95749

3. 3-aminopropanal:NAD+ oxidoreductase, EC 1.2.1.5
   2 H+ + NADH + beta-Alanine ⇌ H2O + NAD + 3-Aminopropanal  (cytosol)
   Genes: NP_414846.1 or NP_415816.1 or NP_415903.4 or NP_415933.1 or NP_415961.1 or NP_416042.2 or NP_417147.1 or NP_418045.4
   KEGG R00904; MetaNetX MNXR95748

4. D-Glyceraldehyde:NAD+ oxidoreductase, EC 1.2.1.3, 1.1.1.70
   H2O + NAD + D-Glyceraldehyde → 2 H+ + NADH + Glycerate  (cytosol)
   Genes: NP_414846.1 or NP_415816.1 or NP_415903.4 or NP_415933.1 or NP_415961.1 or NP_416042.2 or NP_417147.1 or NP_418045.4
   KEGG R01752; MetaNetX MNXR100310

5. 4-Aminobutyraldehyde:NAD+ oxidoreductase, EC 1.2.1.3, 1.1.1.70
   H2O + NADP + 4-Aminobutanal → 2 H+ + NADPH + GABA  (cytosol)
   Genes: NP_414846.1 or NP_415816.1 or NP_415903.4 or NP_415933.1 or NP_415961.1 or NP_416042.2 or NP_417147.1 or NP_418045.4
   KEGG R01986; MetaNetX MNXR94991

6. 4-aminobutanal:NAD+ 1-oxidoreductase, EC 1.2.1.19, 1.5.1.35
   H2O + NAD + 4-Aminobutanal → 2 H+ + NADH + GABA  (cytosol)
   Genes: NP_414846.1 or NP_415816.1 or NP_415903.4 or NP_415933.1 or NP_415961.1 or NP_416042.2 or NP_417147.1 or NP_418045.4
   KEGG R02549; MetaNetX MNXR95191

7. Indole-3-acetaldehyde:NAD+ oxidoreductase, EC 1.2.1.3, 1.1.1.70
   H2O + NAD + Indoleacetaldehyde ⇌ 2 H+ + NADH + Indoleacetate  (cytosol)
   Genes: NP_414846.1 or NP_415816.1 or NP_415903.4 or NP_415933.1 or NP_415961.1 or NP_416042.2 or NP_417147.1 or NP_418045.4
   KEGG R02678; MetaNetX MNXR95744

8. 2-Propyn-1-al:NAD+ oxidoreductase, EC 1.2.1.3, 1.1.1.70
   H2O + NAD + 2-Propyn-1-al ⇌ 2 H+ + NADH + Propynoate  (cytosol)
   Genes: NP_414846.1 or NP_415816.1 or NP_415903.4 or NP_415933.1 or NP_415961.1 or NP_416042.2 or NP_417147.1 or NP_418045.4
   KEGG R02940; MetaNetX MNXR107839

9. D-Glucuronolactone:NAD+ oxidoreductase, EC 1.2.1.3, 1.1.1.70
   2 H2O + NAD + Glucurone → 3 H+ + NADH + D-Glucarate  (cytosol)
   Genes: NP_414846.1 or NP_415816.1 or NP_415903.4 or NP_415933.1 or NP_415961.1 or NP_416042.2 or NP_417147.1 or NP_418045.4
   KEGG R02957; MetaNetX MNXR95753

10. 4-Trimethylammoniobutanal:NAD+ 1-oxidoreductase, EC 1.2.1.3, 1.1.1.70
   H2O + NAD + 4-Trimethylammoniobutanal ⇌ 2 H+ + NADH + gamma-butyrobetaine  (cytosol)
   Genes: NP_414846.1 or NP_415816.1 or NP_415903.4 or NP_415933.1 or NP_415961.1 or NP_416042.2 or NP_417147.1 or NP_418045.4
   KEGG R03283; MetaNetX MNXR108074

11. 3,4-Dihydroxyphenylacetaldehyde:NAD+ oxidoreductase, EC 1.2.1.5
   H2O + NAD + Protocatechuatealdehyde ⇌ 2 H+ + NADH + Homoprotocatechuate  (cytosol)
   Genes: NP_414846.1 or NP_415816.1 or NP_415903.4 or NP_415933.1 or NP_415961.1 or NP_416042.2 or NP_417147.1 or NP_418045.4
   KEGG R03300; MetaNetX MNXR94831

12. (S)-Methylmalonate semialdehyde:NAD+ oxidoreductase, EC 1.2.1.3, 1.1.1.70
   H2O + NAD + 3-Oxo-2-methylpropanoate ⇌ 2 H+ + NADH + Methylmalonate  (cytosol)
   Genes: NP_414846.1 or NP_415816.1 or NP_415903.4 or NP_415933.1 or NP_415961.1 or NP_416042.2 or NP_417147.1 or NP_418045.4

13. Perillyl-alcohol:NAD+ oxidoreductase, EC 1.1.1.144
   NAD + Perillyl alcohol ⇌ H+ + NADH + Perillaldehyde  (cytosol)
   Genes: NP_417345.1
   KEGG R03945; MetaNetX MNXR108546

14. Aldehyde:NAD+ oxidoreductase, EC 1.2.1.3, 1.1.1.70
   H2O + NAD + Perillaldehyde ⇌ 2 H+ + NADH + Perillic acid  (cytosol)
   Genes: NP_414846.1 or NP_415816.1 or NP_415903.4 or NP_415933.1 or NP_415961.1 or NP_416042.2 or NP_417147.1 or NP_418045.4
   KEGG R06366; MetaNetX MNXR110183

15. Imidazole acetaldehyde:NAD+ oxidoreductase, EC 1.2.1.3, 1.1.1.70
   H2O + NAD + Imidazole acetaldehyde ⇌ 2 H+ + NADH + 4-Imidazoleacetate  (cytosol)
   Genes: NP_414846.1 or NP_415816.1 or NP_415903.4 or NP_415933.1 or NP_415961.1 or NP_416042.2 or NP_417147.1 or NP_418045.4
   KEGG R04065; MetaNetX MNXR95745

16. 3alpha,7alpha-Dihydroxy-5beta-cholestan-26-al:NAD+ oxidoreductase, EC 1.2.1.3, 1.1.1.70
   H2O + NAD + 3alpha,7alpha-Dihydroxy-5beta-cholestan-26-al ⇌ 2 H+ + NADH + 3alpha,7alpha-Dihydroxy-5beta-cholestanate  (cytosol)
   Genes: NP_414846.1 or NP_415816.1 or NP_415903.4 or NP_415933.1 or NP_415961.1 or NP_416042.2 or NP_417147.1 or NP_418045.4
   KEGG R04506; MetaNetX MNXR108934

17. 3,4-Dihydroxymandelaldehyde:NAD+ oxidoreductase, EC 1.2.1.5
   H2O + NAD + 3,4-Dihydroxymandelaldehyde ⇌ 2 H+ + NADH + Dihydroxymandelic acid  (cytosol)
   Genes: NP_414846.1 or NP_415816.1 or NP_415903.4 or NP_415933.1 or NP_415961.1 or NP_416042.2 or NP_417147.1 or NP_418045.4
   KEGG R04882; MetaNetX MNXR109188

18. 3-Methoxy-4-hydroxyphenylglycolaldehyde:NAD+ oxidoreductase, EC 1.2.1.5
   H2O + NAD + 3-Methoxy-4-hydroxyphenylglycolaldehyde ⇌ 2 H+ + NADH + Vanillylmandelic acid  (cytosol)
   Genes: NP_414846.1 or NP_415816.1 or NP_415903.4 or NP_415933.1 or NP_415961.1 or NP_416042.2 or NP_417147.1 or NP_418045.4
   KEGG R04891; MetaNetX MNXR109196

19. 5-Hydroxyindoleacetaldehyde:NAD+ oxidoreductase, EC 1.2.1.3, 1.1.1.70
   H2O + NAD + 5-Hydroxyindoleacetaldehyde ⇌ 2 H+ + NADH + 5-Hydroxyindoleacetate  (cytosol)
   Genes: NP_414846.1 or NP_415816.1 or NP_415903.4 or NP_415933.1 or NP_415961.1 or NP_416042.2 or NP_417147.1 or NP_418045.4
   KEGG R04903; MetaNetX MNXR109205

20. N4-Acetylaminobutanal:NAD+ oxidoreductase, EC 1.2.1.3, 1.1.1.70
   H2O + NAD + N4-Acetylaminobutanal ⇌ 2 H+ + NADH + 4-Acetamidobutanoate  (cytosol)
   Genes: NP_414846.1 or NP_415816.1 or NP_415903.4 or NP_415933.1 or NP_415961.1 or NP_416042.2 or NP_417147.1 or NP_418045.4
   KEGG R05050; MetaNetX MNXR101805

21. Chloroacetaldehyde:NAD+ oxidoreductase, EC 1.2.1.3, 1.1.1.70
   H2O + NAD + 2-Chloroethanal ⇌ 2 H+ + NADH + Chloroacetic acid  (cytosol)
   Genes: NP_414846.1 or NP_415816.1 or NP_415903.4 or NP_415933.1 or NP_415961.1 or NP_416042.2 or NP_417147.1 or NP_418045.4
   KEGG R05286; MetaNetX MNXR109457

22. 1-octanal dehydrogenase (NAD+), EC 1.2.1.3, 1.1.1.70
   H2O + NAD + octanal ⇌ 2 H+ + NADH + octanoate  (cytosol)
   Genes: NP_414846.1 or NP_415816.1 or NP_415903.4 or NP_415933.1 or NP_415961.1 or NP_416042.2 or NP_417147.1 or NP_418045.4
   MetaNetX MNXR95760

23. fatty aldehyde dehydrogenase, EC 1.2.1.3, 1.1.1.70
   H2O + NAD + 1-Octanal ⇌ 2 H+ + NADH + octanoate  (cytosol)
   Genes: NP_414846.1 or NP_415816.1 or NP_415903.4 or NP_415933.1 or NP_415961.1 or NP_416042.2 or NP_417147.1 or NP_418045.4

24. glyceraldehyde-3-phosphate dehydrogenase [NAD], EC 1.2.1.3, 1.1.1.70
   H2O + NAD + Glyceraldehyde3-phosphate → 2 H+ + NADH + 3-Phosphoglycerate  (cytosol)
   Genes: NP_414846.1 or NP_415816.1 or NP_415903.4 or NP_415933.1 or NP_415961.1 or NP_416042.2 or NP_417147.1 or NP_418045.4

25. 3-Butyn-1-al:NAD+ oxidoreductase, EC 1.2.1.3, 1.1.1.70
   H2O + NAD + 3-Butyn-1-al ⇌ 2 H+ + NADH + 3-Butynoate  (cytosol)
   Genes: NP_414846.1 or NP_415816.1 or NP_415903.4 or NP_415933.1 or NP_415961.1 or NP_416042.2 or NP_417147.1 or NP_418045.4

Subsystem: limonene degradation IV (anaerobic)